L-proline degradation I in an organism or community that the file does not name
Subsystem of LF82 (PaulineGHG/aucomana), a genome-scale metabolic model of an organism or community that the file does not name. It holds 3 reactions and 1 gene.

- an electron-transfer quinone + L-proline => an electron-transfer quinol + H+ + (S)-1-pyrroline-5-carboxylate in the cytosol. RXN-14903, encoded by LF82_1787.
- H+ + H2O + (S)-1-pyrroline-5-carboxylate <=> L-glutamate-5-semialdehyde in the cytosol. L-glutamate 5-semialdehyde dehydratase (spontaneous), no gene assigned.
- L-glutamate-5-semialdehyde + H2O + NAD+ => L-glutamate + NADH + 2 H+ in the cytosol. L-Glutamate 5-semialdehyde:NAD+ oxidoreductase, encoded by LF82_1787.